One subsystem of Halo_GEM_v1.2 (Halo-GEM), a genome-scale metabolic model of an organism that the file does not name: 171 reactions and 148 genes (part 2 of 2).

84. Adenosylcobalamin 5'-phosphate synthase, EC 2.7.8.26
   Adenosine-GDP-cobinamide + N1-(alpha-D-ribosyl)-5,6-dimethylbenzimidazole -> Adenosylcobalamin + GMP + H+  (cytosol)
   Genes: TD01GL001450
   KEGG R05223; MetaNetX MNXR95469

85. Cob(I)alamin adenosyltransferase, EC 2.5.1.17
   ATP + Cob(I)alamin + H+ <-> Adenosylcobalamin + Inorganic triphosphate  (cytosol)
   Genes: TD01GL002370
   KEGG R01492; MetaNetX MNXR96476

86. Cobinamide adenyltransferase, EC 2.5.1.17
   ATP + Cobinamide + H+ <-> Adenosyl cobinamide + Inorganic triphosphate  (cytosol)
   Genes: TD01GL002370 or TD01GL001465
   MetaNetX MNXR96465

87. Adenosyl cobinamide kinase, EC 2.7.1.156
   Adenosyl cobinamide + ATP -> Adenosyl cobinamide phosphate + ADP + H+  (cytosol)
   Genes: TD01GL001449
   KEGG R05221; MetaNetX MNXR95465

88. Adenosyl cobinamide phosphate guanyltransferase, EC 2.7.7.62
   Adenosyl cobinamide phosphate + GTP + H+ -> Adenosine-GDP-cobinamide + Diphosphate  (cytosol)
   Genes: TD01GL001449
   Rhea 22712, 22713; KEGG R05222; MetaNetX MNXR95216

89. Hydroxymethylpyrimidine kinase (ATP), EC 2.7.1.49
   ATP + 4-Amino-5-hydroxymethyl-2-methylpyrimidine -> ADP + 4-Amino-2-methyl-5-phosphomethylpyrimidine + H+  (cytosol)
   Genes: TD01GL003798 or TD01GL000220 or TD01GL000948 or TD01GL003691
   Rhea 23096, 23097; KEGG R03471; MetaNetX MNXR100664

90. Phosphomethylpyrimidine kinase, EC 2.7.4.7
   4-Amino-2-methyl-5-phosphomethylpyrimidine + ATP -> ADP + 2-Methyl-4-amino-5-hydroxymethylpyrimidine diphosphate  (cytosol)
   Genes: TD01GL003798 or TD01GL000220 or TD01GL000948 or TD01GL003691
   Rhea 19893, 19894; KEGG R04509; MetaNetX MNXR103045

91. 2-Methyl-4-amino-5-hydroxymethylpyrimidine diphosphatase, EC 3.6.1.-
   2-Methyl-4-amino-5-hydroxymethylpyrimidine diphosphate + H2O -> 4-Amino-2-methyl-5-phosphomethylpyrimidine + Phosphate + H+  (cytosol)
   Genes: TD01GL001105
   Rhea 27914, 27915; MetaNetX MNXR94806

92. Glutamyl-tRNA reductase, EC 1.2.1.70
   L-Glutamyl-tRNA(Glu) + NADPH + H+ -> TRNA (Glu) + L-Glutamate 1-semialdehyde + NADP+  (cytosol)
   Genes: TD01GL001188
   KEGG R04109; MetaNetX MNXR100294

93. Glutamate-1-semialdehyde aminotransferase, EC 5.4.3.8
   L-Glutamate 1-semialdehyde <-> 5-Amino-4-oxopentanoate  (cytosol)
   Genes: TD01GL003799
   Rhea 14265, 14266; KEGG R02272; MetaNetX MNXR99850

94. Porphobilinogen synthase, EC 4.2.1.24
   2 5-Amino-4-oxopentanoate -> 2 H2O + Porphobilinogen + H+  (cytosol)
   Genes: TD01GL003121
   Rhea 24064, 24065; KEGG R00036; MetaNetX MNXR103095

95. Hydroxymethylbilane synthase, EC 2.5.1.61, 4.3.1.8
   H2O + 4 Porphobilinogen -> 4 Ammonium + Hydroxymethylbilane  (cytosol)
   Genes: TD01GL003707
   Rhea 13185, 13186; KEGG R00084; MetaNetX MNXR100658

96. Uroporphyrinogen-III synthase, EC 4.2.1.75
   Hydroxymethylbilane -> H2O + Uroporphyrinogen III  (cytosol)
   Genes: TD01GL003708
   Rhea 18965, 18966; KEGG R03165; MetaNetX MNXR105139

97. Uroporphyrinogen methyltransferase, EC 2.1.1.107
   2 S-Adenosyl-L-methionine + Uroporphyrinogen III -> 2 S-Adenosyl-L-homocysteine + Dihydrosirohydrochlorin + H+  (cytosol)
   Genes: TD01GL001649 or TD01GL000883
   Rhea 32459, 32460; KEGG R03194; MetaNetX MNXR105137

98. Sirohydrochlorin dehydrogenase (NAD), EC 1.3.1.76
   Dihydrosirohydrochlorin + NAD+ -> NADH + H+ + Sirohydrochlorin  (cytosol)
   Genes: TD01GL001649 or TD01GL000883
   Rhea 15613, 15614; KEGG R03947; MetaNetX MNXR104373

99. Uroporphyrinogen decarboxylase (uroporphyrinogen III), EC 4.1.1.37
   4 H+ + Uroporphyrinogen III -> 4 CO2 + Coproporphyrinogen III  (cytosol)
   Genes: TD01GL003637
   Rhea 19865, 19866; KEGG R03197; MetaNetX MNXR105140

100. Coproporphyrinogen oxidase (O2 required), EC 1.3.3.3
   Coproporphyrinogen III + O2 + 2 H+ -> 2 CO2 + 2 H2O + Protoporphyrinogen IX  (cytosol)
   Genes: TD01GL000640
   Rhea 18257, 18258; KEGG R03220; MetaNetX MNXR96880

101. Oxygen Independent coproporphyrinogen-III oxidase, EC 1.3.98.3, 1.3.99.22
   Coproporphyrinogen III + 2 S-Adenosyl-L-methionine -> 2 CO2 + 2 5'-Deoxyadenosine + 2 L-Methionine + Protoporphyrinogen IX  (cytosol)
   Genes: TD01GL003810 or TD01GL003044
   Rhea 15425, 15426; KEGG R06895; MetaNetX MNXR96881

102. NAD kinase, EC 2.7.1.23
   ATP + NAD+ -> ADP + NADP+ + H+  (cytosol)
   Genes: TD01GL001357
   Rhea 18629, 18630; KEGG R00104; MetaNetX MNXR101882

103. Isochorismatase, EC 3.3.2.1
   H2O + Isochorismate -> 2,3-Dihydro-2,3-dihydroxybenzoate + Pyruvate  (cytosol)
   Genes: TD01GL000394
   Rhea 11112, 11113; KEGG R03037; MetaNetX MNXR100785

104. GTP cyclohydrolase II (25drapp), EC 3.5.4.25
   3 H2O + GTP -> Formate + 2,5-Diamino-6-(ribosylamino)-4-(3H)-pyrimidinone 5'-phosphate + Diphosphate + 2 H+  (cytosol)
   Genes: TD01GL000975 or TD01GL002573 or TD01GL003636
   Rhea 23704, 23705; KEGG R00425; MetaNetX MNXR100455

105. Diaminohydroxyphosphoribosylaminopryrimidine deaminase (25drapp), EC 3.5.4.26
   H2O + 2,5-Diamino-6-(ribosylamino)-4-(3H)-pyrimidinone 5'-phosphate + H+ -> Ammonium + 5-Amino-6-(5'-phosphoribosylamino)uracil  (cytosol)
   Genes: TD01GL002574
   Rhea 21868, 21869; KEGG R03459; MetaNetX MNXR97435

106. 5-amino-6-(5-phosphoribosylamino)uracil reductase, EC 1.1.1.193
   5-Amino-6-(5'-phosphoribosylamino)uracil + NADPH + H+ -> 5-Amino-6-(5'-phosphoribitylamino)uracil + NADP+  (cytosol)
   Genes: TD01GL002574
   Rhea 17845, 17846; KEGG R03458; MetaNetX MNXR95898

107. Pyrimidine phosphatase, EC 3.1.3.-, 3.1.3.104
   5-Amino-6-(5'-phosphoribitylamino)uracil + H2O -> 4-(1-D-Ribitylamino)-5-aminouracil + Phosphate  (cytosol)
   Genes: TD01GL003699
   Rhea 25197, 25198; KEGG R07280; MetaNetX MNXR96145

108. FAD reductase, EC 1.5.1.36, 1.5.1.37, 1.5.1.45
   FAD + NADH + H+ -> FADH2 + NAD+  (cytosol)
   Genes: TD01GL000544
   Rhea 30147, 30148; KEGG R09748; MetaNetX MNXR99215

109. Fe(III) reduction
   FADH2 + 2 Iron (Fe3+) -> FAD + 2 Fe2+ + 2 H+  (cytosol)
   Genes: TD01GL000544
   Rhea 30155, 30156; MetaNetX MNXR99524

110. GTP diphosphokinase, EC 2.7.6.5
   ATP + GTP -> AMP + Guanosine 3'-diphosphate 5'-triphosphate + H+  (cytosol)
   Genes: TD01GL002220
   Rhea 22088, 22089; KEGG R00429; MetaNetX MNXR100457

111. Guanosine 3'-diphosphate 5'-triphosphate 3'-diphosphatase, EC 3.1.7.2
   H2O + Guanosine 3'-diphosphate 5'-triphosphate -> GTP + Diphosphate  (cytosol)
   Genes: TD01GL003751
   Rhea 33055, 33056; MetaNetX MNXR100094

112. GDP diphosphokinase, EC 2.7.6.5
   ATP + GDP -> AMP + Guanosine 3',5'-bis(diphosphate) + H+  (cytosol)
   Genes: TD01GL003751 or TD01GL002220
   Rhea 28098, 28099; MetaNetX MNXR100088

113. Guanosine-3',5'-bis(diphosphate) 3'-diphosphatase, EC 3.1.7.2
   H2O + Guanosine 3',5'-bis(diphosphate) -> GDP + Diphosphate  (cytosol)
   Genes: TD01GL003751
   Rhea 14253, 14254; KEGG R00336; MetaNetX MNXR103109

114. Hydroxyethylthiazole kinase, EC 2.7.1.50
   ATP + 4-Methyl-5-(2-hydroxyethyl)-thiazole -> ADP + H+ + 4-Methyl-5-(2-phosphoethyl)-thiazole  (cytosol)
   Genes: TD01GL000221
   Rhea 24212, 24213; KEGG R04448; MetaNetX MNXR100611

115. FAD reductase, EC 1.5.1.30, 1.5.1.45
   FAD + NADPH + H+ -> FADH2 + NADP+  (cytosol)
   Genes: TD01GL001837 and b2764_missing
   Rhea 30151, 30152; KEGG R09520; MetaNetX MNXR99216

116. Acyl-carrier protein synthase, EC 2.7.8.7
   CoA + Apoprotein -> Adenosine 3',5'-bisphosphate + Acyl carrier protein + H+  (cytosol)
   Genes: TD01GL002224
   MetaNetX MNXR95403

117. 4-amino-4-deoxychorismate synthase, EC 2.6.1.85
   Chorismate + L-Glutamine -> 4-amino-4-deoxychorismate + L-Glutamate  (cytosol)
   Genes: TD01GL001226 and TD01GL001246
   Rhea 11672, 11673; KEGG R01716; MetaNetX MNXR95440

118. 4-aminobenzoate synthase, EC 4.1.3.38
   4-amino-4-deoxychorismate -> 4-Aminobenzoate + H+ + Pyruvate  (cytosol)
   Genes: TD01GL003741 or TD01GL002264
   Rhea 16201, 16202; KEGG R05553; MetaNetX MNXR95436

119. Dihydropteroate synthase, EC 2.5.1.15
   6-hydroxymethyl-dihydropterin pyrophosphate + 4-Aminobenzoate -> Dihydropteroate + Diphosphate  (cytosol)
   Genes: TD01GL000356
   Rhea 19949, 19950; KEGG R03067; MetaNetX MNXR97439

120. Dihydrofolate synthase, EC 6.3.2.12, 6.3.2.17
   ATP + Dihydropteroate + L-Glutamate -> ADP + Phosphate + 7,8-Dihydrofolate + H+  (cytosol)
   Genes: TD01GL001637
   Rhea 23584, 23585; KEGG R02237; MetaNetX MNXR97403

121. Dihydrofolate reductase, EC 1.5.1.3
   7,8-Dihydrofolate + NADPH + H+ <-> NADP+ + 5,6,7,8-Tetrahydrofolate  (cytosol)
   Genes: TD01GL002539
   Rhea 15009, 15010; KEGG R00939; MetaNetX MNXR97401

122. P-aminobenzoyl-glutamate hydrolase
   4-aminobenzoyl-glutamate + H2O <-> L-Glutamate + 4-Aminobenzoate  (cytosol)
   Genes: TD01GL003514

123. O-Phospho-4-hydroxy-L-threonine:2-oxoglutarate aminotransferase, EC 2.6.1.52
   2-Oxo-3-hydroxy-4-phosphobutanoate + L-Glutamate <-> 2-Oxoglutarate + O-Phospho-4-hydroxy-L-threonine  (cytosol)
   Genes: TD01GL002006
   Rhea 16573, 16574; KEGG R05085; MetaNetX MNXR102169

124. Gamma-glutamylcysteine synthetase, EC 6.3.2.2
   ATP + L-Cysteine + L-Glutamate -> ADP + Phosphate + Gamma-L-Glutamyl-L-cysteine + H+  (cytosol)
   Genes: TD01GL002556
   Rhea 13285, 13286; KEGG R00894; MetaNetX MNXR100074

125. Glutathione synthetase, EC 6.3.2.3
   ATP + Glycine + Gamma-L-Glutamyl-L-cysteine -> ADP + Phosphate + Reduced glutathione + H+  (cytosol)
   Genes: TD01GL000036
   Rhea 13557, 13558; KEGG R00497; MetaNetX MNXR100450

126. Chorismate pyruvate lyase, EC 4.1.3.40
   Chorismate -> 4-Hydroxybenzoate + Pyruvate  (cytosol)
   Genes: TD01GL003741 or TD01GL002264
   Rhea 16505, 16506; KEGG R01302; MetaNetX MNXR96711

127. Aspartate 1-decarboxylase, EC 4.1.1.11, 4.1.1.15
   L-Aspartate + H+ -> Beta-Alanine + CO2  (cytosol)
   Genes: TD01GL000368
   Rhea 19497, 19498; KEGG R00489; MetaNetX MNXR96077

128. Pantothenate synthase, EC 6.3.2.1
   ATP + Beta-Alanine + (R)-Pantoate -> AMP + (R)-Pantothenate + Diphosphate + H+  (cytosol)
   Genes: TD01GL000369
   Rhea 10912, 10913; KEGG R02473; MetaNetX MNXR102345

129. Pantothenate kinase, EC 2.7.1.33
   ATP + (R)-Pantothenate -> D-4'-Phosphopantothenate + ADP + H+  (cytosol)
   Rhea 16373, 16374; KEGG R03018; MetaNetX MNXR103050

130. Phosphopantothenate-cysteine ligase, EC 6.3.2.5
   D-4'-Phosphopantothenate + CTP + L-Cysteine -> CMP + Diphosphate + H+ + N-((R)-4-Phosphopantothenoyl)-L-cysteine  (cytosol)
   Genes: TD01GL000506
   Rhea 19397, 19398; KEGG R04231; MetaNetX MNXR103119

131. Phosphopantothenoylcysteine decarboxylase, EC 4.1.1.36
   H+ + N-((R)-4-Phosphopantothenoyl)-L-cysteine -> CO2 + Pantetheine 4'-phosphate  (cytosol)
   Genes: TD01GL000506
   Rhea 16793, 16794; KEGG R03269; MetaNetX MNXR103098

132. Pantetheine-phosphate adenylyltransferase, EC 2.7.7.3
   ATP + Pantetheine 4'-phosphate + H+ -> Dephospho-CoA + Diphosphate  (cytosol)
   Genes: TD01GL003142
   Rhea 19801, 19802; KEGG R03035; MetaNetX MNXR95892

133. Dephospho-CoA kinase, EC 2.7.1.24
   ATP + Dephospho-CoA -> ADP + CoA + H+  (cytosol)
   Genes: TD01GL001995
   Rhea 18245, 18246; KEGG R00130; MetaNetX MNXR97762

134. 3-methyl-2-oxobutanoate hydroxymethyltransferase, EC 2.1.2.11
   3-Methyl-2-oxobutanoate + H2O + 5,10-Methylenetetrahydrofolate -> 2-Dehydropantoate + 5,6,7,8-Tetrahydrofolate  (cytosol)
   Genes: TD01GL000370
   Rhea 11824, 11825; KEGG R01226; MetaNetX MNXR101702

135. 2-dehydropantoate 2-reductase, EC 1.1.1.169
   2-Dehydropantoate + NADPH + H+ -> (R)-Pantoate + NADP+  (cytosol)
   Genes: TD01GL003199 or TD01GL002191
   Rhea 16233, 16234; KEGG R02472; MetaNetX MNXR97779

136. GTP cyclohydrolase I, EC 3.5.4.16
   H2O + GTP -> Formate + 2-Amino-4-hydroxy-6-(erythro-1,2,3-trihydroxypropyl)dihydropteridine triphosphate + H+  (cytosol)
   Genes: TD01GL002049
   Rhea 17473, 17474; KEGG R00424; MetaNetX MNXR100453

137. Dihydroneopterin triphosphate pyrophosphatase, EC 3.6.1.67
   H2O + 2-Amino-4-hydroxy-6-(erythro-1,2,3-trihydroxypropyl)dihydropteridine triphosphate -> Dihydroneopterin monophosphate + Diphosphate + H+  (cytosol)
   Genes: TD01GL002290
   Rhea 25302, 25303; KEGG R04638; MetaNetX MNXR97680

138. Dihydroneopterin monophosphate dephosphorylase, EC 3.6.1.-
   H2O + Dihydroneopterin monophosphate -> Dihydroneopterin + Phosphate  (cytosol)
   KEGG R04621; MetaNetX MNXR97679

139. Dihydroneopterin aldolase reversible, EC 4.1.2.25
   Dihydroneopterin <-> 6-hydroxymethyl dihydropterin + Glycolaldehyde  (cytosol)
   Genes: TD01GL002908
   KEGG R03504; MetaNetX MNXR97415

140. 6-hydroxymethyl-dihydropterin pyrophosphokinase, EC 2.7.6.3
   6-hydroxymethyl dihydropterin + ATP -> AMP + 6-hydroxymethyl-dihydropterin pyrophosphate + H+  (cytosol)
   Genes: TD01GL000371
   Rhea 11412, 11413; KEGG R03503; MetaNetX MNXR100694

141. Dihydroneopterin epimerase
   Dihydroneopterin <-> Dihydromonapterin  (cytosol)
   Genes: TD01GL002908
   MetaNetX MNXR97416

142. L-aspartate oxidase, EC 1.5.99.-
   Fumarate + L-Aspartate -> Iminoaspartate + H+ + Succinate  (cytosol)
   Genes: TD01GL001260
   Rhea 30043, 30044; MetaNetX MNXR96093

143. Quinolinate synthase, EC 2.5.1.72
   Dihydroxyacetone phosphate + Iminoaspartate -> 2 H2O + Phosphate + Quinolinate  (cytosol)
   Genes: TD01GL003092
   Rhea 25888, 25889; KEGG R04292; MetaNetX MNXR103400

144. Nicotinate-nucleotide diphosphorylase (carboxylating), EC 2.4.2.19
   2 H+ + 5-Phospho-alpha-D-ribose 1-diphosphate + Quinolinate -> CO2 + Nicotinate D-ribonucleotide + Diphosphate  (cytosol)
   Genes: TD01GL003065
   Rhea 12733, 12734; KEGG R03348; MetaNetX MNXR101980

145. L-aspartate oxidase
   Menaquinone 8 + L-Aspartate -> Iminoaspartate + H+ + Menaquinol 8  (cytosol)
   Genes: TD01GL001260
   Rhea 29191, 29192; MetaNetX MNXR96092

146. L-aspartate oxidase, EC 1.4.3.16
   L-Aspartate + O2 -> Hydrogen peroxide + Iminoaspartate + H+  (cytosol)
   Genes: TD01GL001260
   Rhea 25876, 25877; KEGG R00481; MetaNetX MNXR96094

147. L-aspartate oxidase
   L-Aspartate + Ubiquinone-8 -> Ubiquinol-8 + Iminoaspartate + H+  (cytosol)
   Genes: TD01GL001260
   Rhea 28683, 28684; MetaNetX MNXR96091

148. Formaldehyde dehydrogenase, EC 1.1.1.-, 1.1.1.284
   NAD+ + Hydroxymethylglutathione <-> S-Formylglutathione + NADH + H+  (cytosol)
   Genes: TD01GL002898
   Rhea 19985, 19986; KEGG R06983; MetaNetX MNXR99237

149. S-Formylglutathione hydralase, EC 3.1.2.12
   H2O + S-Formylglutathione -> Formate + Reduced glutathione + H+  (cytosol)
   Genes: TD01GL002897
   Rhea 14961, 14962; KEGG R00527; MetaNetX MNXR104357

150. Erythrose 4-phosphate dehydrogenase, EC 1.2.1.72
   H2O + D-Erythrose 4-phosphate + NAD+ <-> 4-Phospho-D-erythronate + NADH + 2 H+  (cytosol)
   Genes: TD01GL001412 or TD01GL000050
   Rhea 12056, 12057; KEGG R01825; MetaNetX MNXR97842

151. Erythronate 4-phosphate (4per) dehydrogenase, EC 1.1.1.290
   4-Phospho-D-erythronate + NAD+ <-> 2-Oxo-3-hydroxy-4-phosphobutanoate + NADH + H+  (cytosol)
   Genes: TD01GL001125
   Rhea 18829, 18830; KEGG R04210; MetaNetX MNXR102495

152. 4-amino-2-methyl-5-phosphomethylpyrimidine synthetase
   H2O + NAD+ + 5-amino-1-(5-phospho-D-ribosyl)imidazole -> 4-Amino-2-methyl-5-phosphomethylpyrimidine + 2 Formate + NADH + 3 H+  (cytosol)
   Genes: TD01GL000947
   MetaNetX MNXR95826

153. Glutathione hydralase (periplasmic), EC 3.4.19.-, 3.4.19.13
   H2O + Reduced glutathione -> Cys Gly + L-Glutamate  (periplasm)
   Genes: TD01GL000328
   Rhea 28807, 28808; KEGG R00494; MetaNetX MNXR100136

154. Malonyl-CoA methyltransferase
   Malonyl CoA + S-Adenosyl-L-methionine -> S-Adenosyl-L-homocysteine + Malonyl-CoA methyl ester  (cytosol)
   Genes: TD01GL000624
   Rhea 34899, 34900; MetaNetX MNXR101337

155. 3-Oxo-glutaryl-[ACP] methyl ester synthase
   Malonyl-CoA methyl ester + Malonyl-[acyl-carrier protein] + H+ -> CO2 + CoA + 3-Oxo-glutaryl-[acyl-carrier protein] methyl ester  (cytosol)
   Genes: TD01GL001279
   MetaNetX MNXR102161

156. 3-Oxo-glutaryl-[ACP] methyl ester reductase
   NADPH + H+ + 3-Oxo-glutaryl-[acyl-carrier protein] methyl ester -> 3-Hydroxyglutaryl-[acyl-carrier protein] methyl ester + NADP+  (cytosol)
   Genes: TD01GL002267
   MetaNetX MNXR102160

157. 3-Oxo-glutaryl-[ACP] methyl ester dehydratase, EC 4.2.1.59
   3-Hydroxyglutaryl-[acyl-carrier protein] methyl ester -> H2O + Enoylglutaryl-[acyl-carrier protein] methyl ester  (cytosol)
   Genes: TD01GL000534
   KEGG R10117; MetaNetX MNXR102159

158. Enoylglutaryl-[ACP] methyl ester reductase, EC 1.3.1.10
   Enoylglutaryl-[acyl-carrier protein] methyl ester + NADPH + H+ -> Glutaryl-[acyl-carrier protein] methyl ester + NADP+  (cytosol)
   Genes: TD01GL002067
   KEGG R10118; MetaNetX MNXR97906

159. 3-Oxo-pimeloyl-[ACP] methyl ester synthase
   Glutaryl-[acyl-carrier protein] methyl ester + Malonyl-[acyl-carrier protein] + H+ -> Acyl carrier protein + CO2 + 3-Oxo-pimeloyl-[acyl-carrier protein] methyl ester  (cytosol)
   Genes: TD01GL000147
   MetaNetX MNXR102208

160. 3-Oxo-pimeloyl-[ACP] methyl ester reductase
   NADPH + H+ + 3-Oxo-pimeloyl-[acyl-carrier protein] methyl ester -> 3-Hydroxypimeloyl-[acyl-carrier protein] methyl ester + NADP+  (cytosol)
   Genes: TD01GL002267
   MetaNetX MNXR102207

161. 3-Oxo-pimeloyl-[ACP] methyl ester dehydratase, EC 4.2.1.59
   3-Hydroxypimeloyl-[acyl-carrier protein] methyl ester -> H2O + Enoylpimeloyl-[acyl-carrier protein] methyl ester  (cytosol)
   Genes: TD01GL000534
   KEGG R10121; MetaNetX MNXR102206

162. Enoylpimeloyl-[ACP] methyl ester reductase, EC 1.3.1.10
   Enoylpimeloyl-[acyl-carrier protein] methyl ester + NADPH + H+ -> NADP+ + Pimeloyl-[acyl-carrier protein] methyl ester  (cytosol)
   Genes: TD01GL002067
   KEGG R10122; MetaNetX MNXR97945

163. Pimeloyl-[ACP] methyl ester esterase, EC 3.1.1.85
   H2O + Pimeloyl-[acyl-carrier protein] methyl ester -> Methanol + Pimeloyl-[acyl-carrier protein]  (cytosol)
   Genes: TD01GL000625
   KEGG R09725; MetaNetX MNXR103041

164. ISC [4Fe-4S] Transfer
   4 H+ + IscU with bound [4Fe-4S] cluster -> [4Fe-4S] iron-sulfur cluster + IscU scaffold protein  (cytosol)
   Genes: TD01GL000662 and b2529_missing
   MetaNetX MNXR100771

165. 7-cyano-7-carbaguanine synthase, EC 6.3.4.20
   Ammonium + ATP + 7-deaza-7-carboxyguanine -> 7-cyano-7-carbaguanine + ADP + H2O + Phosphate + H+  (cytosol)
   Genes: TD01GL001692
   Rhea 27982, 27983; KEGG R09978; MetaNetX MNXR96492

166. 7-cyano-7-deazaguanine reductase, EC 1.7.1.13
   7-cyano-7-carbaguanine + 2 NADPH + 3 H+ -> 7-aminomethyl-7-deazaguanine + 2 NADP+  (cytosol)
   Genes: TD01GL001134
   Rhea 13409, 13410; KEGG R07605; MetaNetX MNXR96521

167. Tyrosine lyase, EC 4.1.99.19
   NADPH + S-Adenosyl-L-methionine + L-Tyrosine -> 5'-Deoxyadenosine + P-Cresol + Dehydroglycine + L-Methionine + NADP+ + H+  (cytosol)
   Genes: TD01GL003670
   Rhea 26361, 26362; MetaNetX MNXR104993

168. Cyclic pyranopterin monophosphate synthase, EC 4.1.99.18
   H2O + GTP -> Cyclic pyranopterin monophosphate + Diphosphate  (cytosol)
   Genes: TD01GL001672 and TD01GL002101
   MetaNetX MNXR96877

169. Lipoyl(octanoyl) transferase
   H+ + Octanoyl-ACP (n-C8:0ACP) -> Acyl carrier protein + Octanoate (protein bound)  (cytosol)
   Genes: TD01GL001569
   MetaNetX MNXR101089

170. Carboxy-S-adenosyl-L-methionine synthase
   Prephenate + S-Adenosyl-L-methionine -> H2O + Phenylpyruvate + Carboxy-S-adenosyl-L-methionine  (cytosol)
   Genes: TD01GL002405

171. NAD synthase (nh3), EC 6.3.1.5, 6.3.5.1
   Ammonium + ATP + Deamino-NAD+ -> AMP + NAD+ + Diphosphate + H+  (cytosol)
   Genes: TD01GL003209
   Rhea 21188, 21189; KEGG R00189; MetaNetX MNXR101897

Subsystem: Cofactor and Prosthetic Group Biosynthesis